AGORA2 Salmonella enterica subsp enterica serovar Enteritidis str SE10: Purine synthesis
Organism: Salmonella enterica subsp enterica serovar Enteritidis str SE10
13 reactions and 14 genes.

reaction | equation | compartment | EC | gene rule | PMID
ADSL1r: adenylsuccinate lyase | N6-(1,2-Dicarboxyethyl)-AMP ⇌ AMP + Fumarate | cytosol | 4.3.2.2 | (WP_000423759.1 or SEE10_RS35785) or (WP_000423759.1 or SEE10_RS35785) | -
ADSL2r: adenylosuccinate lyase | (S)-2-[5-Amino-1-(5-phospho-D-ribosyl)imidazole-4-carboxamido]succinate ⇌ 5-Amino-1-(5-Phospho-D-ribosyl)imidazole-4-carboxamide + Fumarate | cytosol | 4.3.2.2 | (WP_000423759.1 or SEE10_RS35785) or (WP_000423759.1 or SEE10_RS35785) | -
AICART: Phosphoribosylaminoimidazolecarboxamide Formyltransferase | 10-Formyltetrahydrofolate + 5-Amino-1-(5-Phospho-D-ribosyl)imidazole-4-carboxamide ⇌ 5-Formamido-1-(5-phospho-D-ribosyl)imidazole-4-carboxamide + 5,6,7,8-Tetrahydrofolate | cytosol | 2.1.2.3 | 696865.3.3133_12.peg | -
IMPC: IMP Cyclohydrolase | H2O + IMP ⇌ 5-Formamido-1-(5-phospho-D-ribosyl)imidazole-4-carboxamide | cytosol | 2.1.2.3, 3.5.4.10 | 696865.3.3133_12.peg | -
GLUPRT: Glutamine Phosphoribosyldiphosphate Amidotransferase | L-glutamine + H2O + 5-Phospho-alpha-D-ribose 1-diphosphate → L-glutamate + Diphosphate + 5-Phospho-beta-D-ribosylamine | cytosol | 2.4.2.14 | 696865.3.2108.peg | -
PRAGS: phosphoribosylglycinamide synthetase | ATP + Glycine + 5-Phospho-beta-D-ribosylamine → ADP + N1-(5-Phospho-D-ribosyl)glycinamide + H+ + phosphate | cytosol | 6.3.4.13 | 696865.3.3134.peg | -
GARFTi: phosphoribosylglycinamide formyltransferase, irreversible | 10-Formyltetrahydrofolate + N1-(5-Phospho-D-ribosyl)glycinamide → N2-Formyl-N1-(5-phospho-D-ribosyl)glycinamide + H+ + 5,6,7,8-Tetrahydrofolate | cytosol | 2.1.2.2 | 696865.3.2486_3.peg or 696865.3.617_4.peg | -
PRFGS: Phosphoribosylformylglycinamidine Synthase | ATP + N2-Formyl-N1-(5-phospho-D-ribosyl)glycinamide + L-glutamine + H2O → ADP + 2-(Formamido)-N1-(5-phospho-D-ribosyl)acetamidine + L-glutamate + H+ + phosphate | cytosol | 6.3.5.3 | 696865.3.3210_5_6.peg or 696865.3.3210_5_6.peg | -
PRAIS: phosphoribosylaminoimidazole synthase | ATP + 2-(Formamido)-N1-(5-phospho-D-ribosyl)acetamidine → ADP + 5-amino-1-(5-phospho-D-ribosyl)imidazole + 2 H+ + phosphate | cytosol | 6.3.3.1 | 696865.3.2487_8.peg | -
AIRC4: Phosphoribosylaminoimidazole carboxylase | 5-amino-1-(5-phospho-D-ribosyl)imidazole + ATP + Bicarbonate → 5-amino-1-(5-phospho-D-ribosyl)imidazole-4-carboxylate + ADP + H+ + phosphate | cytosol | 4.1.1.21 | 696865.3.3093_15.peg | -
PRASCSi: phosphoribosylaminoimidazolesuccinocarboxamide synthase | 5-amino-1-(5-phospho-D-ribosyl)imidazole-4-carboxylate + L-aspartate + ATP → (S)-2-[5-Amino-1-(5-phospho-D-ribosyl)imidazole-4-carboxamido]succinate + ADP + H+ + phosphate | cytosol | 6.3.2.6 | 696865.3.2502_10.peg | -
GART: GAR transformylase-T | ATP + Formate + N1-(5-Phospho-D-ribosyl)glycinamide → ADP + N2-Formyl-N1-(5-phospho-D-ribosyl)glycinamide + H+ + phosphate | cytosol | 2.1.2.- | WP_000173418.1 or SEE10_RS27610 | -
INSK: Insosine Kinase | ATP + Inosine → ADP + H+ + IMP | cytosol | 2.7.1.73 | SEE10_RS38510 | -